A KEGG organism pathway
Organism: Enterococcus faecium ATCC 8459 = NRRL B-2354 (Prokaryotes > Bacteria > Bacilli > Enterococcus)
The steps and any description are KEGG's general ones. This genome's genes are matched to them by orthology.

Reaction sequence 1:
1) IMP => Xanthosine 5'-phosphate. IMP + NAD+ + H2O <=> Xanthosine 5'-phosphate + NADH + H+ (R01130, EC 1.1.1.205). Catalysed by IMP dehydrogenase: M7W_2703.
2) Xanthosine 5'-phosphate => GMP. ATP + Xanthosine 5'-phosphate + Ammonia <=> AMP + Diphosphate + GMP (R01230, EC 6.3.5.2). Catalysed by GMP synthase (glutamine-hydrolysing): M7W_256. Alternatively: ATP + Xanthosine 5'-phosphate + L-Glutamine + H2O <=> AMP + Diphosphate + GMP + L-Glutamate (R01231, EC 6.3.5.2). Catalysed by GMP synthase (glutamine-hydrolysing): M7W_256.
3) GMP <=> GDP. ATP + GMP <=> ADP + GDP (R00332, EC 2.7.4.8). Catalysed by guanylate kinase: M7W_1919, M7W_2582.
4) GDP <=> GTP. ATP + GDP <=> ADP + GTP (R00330, EC 2.7.4.6). Catalysed by nucleoside-diphosphate kinase: M7W_803.

Reaction sequence 2:
1) IMP => N6-(1,2-Dicarboxyethyl)-AMP. GTP + IMP + L-Aspartate <=> GDP + Orthophosphate + N6-(1,2-Dicarboxyethyl)-AMP (R01135, EC 6.3.4.4). Catalysed by adenylosuccinate synthase: M7W_235.
2) N6-(1,2-Dicarboxyethyl)-AMP => AMP. N6-(1,2-Dicarboxyethyl)-AMP <=> Fumarate + AMP (R01083, EC 4.3.2.2). Catalysed by adenylosuccinate lyase: M7W_1703.
3) AMP <=> ADP. ATP + AMP <=> 2 ADP (R00127, EC 2.7.4.3). Catalysed by adenylate kinase: M7W_300.
4) ADP <=> ATP. ATP + NDP <=> ADP + Nucleoside triphosphate (R00331, EC 2.7.4.6). Catalysed by nucleoside-diphosphate kinase: M7W_803.

Reaction sequence 3:
1) ADP => dADP. dADP + Thioredoxin disulfide + H2O <=> Thioredoxin + ADP (R02017, EC 1.17.4.1). Catalysed by ribonucleoside-diphosphate reductase alpha chain: M7W_2401, M7W_57; ribonucleoside-diphosphate reductase beta chain: M7W_2402.
2) dADP <=> dATP. ATP + dADP <=> ADP + dATP (R01137, EC 2.7.4.6). Catalysed by nucleoside-diphosphate kinase: M7W_803.
3) New starting compound: GDP => dGDP. dGDP + Thioredoxin disulfide + H2O <=> GDP + Thioredoxin (R02019, EC 1.17.4.1). Catalysed by ribonucleoside-diphosphate reductase alpha chain: M7W_2401, M7W_57; ribonucleoside-diphosphate reductase beta chain: M7W_2402.
4) dGDP <=> dGTP. ATP + dGDP <=> ADP + dGTP (R01857, EC 2.7.4.6). Catalysed by nucleoside-diphosphate kinase: M7W_803.
5) New starting compound: CDP => dCDP. dCDP + Thioredoxin disulfide + H2O <=> Thioredoxin + CDP (R02024, EC 1.17.4.1). Catalysed by ribonucleoside-diphosphate reductase alpha chain: M7W_2401, M7W_57; ribonucleoside-diphosphate reductase beta chain: M7W_2402.
6) dCDP => dCTP. ATP + dCDP <=> ADP + dCTP (R02326, EC 2.7.4.6). Catalysed by nucleoside-diphosphate kinase: M7W_803.
7) New starting compound: UDP => dUDP. dUDP + Thioredoxin disulfide + H2O <=> Thioredoxin + UDP (R02018, EC 1.17.4.1). Catalysed by ribonucleoside-diphosphate reductase alpha chain: M7W_2401, M7W_57; ribonucleoside-diphosphate reductase beta chain: M7W_2402.
8) dUDP => dUTP. ATP + dUDP <=> ADP + dUTP (R02331, EC 2.7.4.6). Catalysed by nucleoside-diphosphate kinase: M7W_803.

Reaction sequence 4:
1) 5-Phospho-alpha-D-ribose 1-diphosphate + L-Glutamine => 5-Phosphoribosylamine. 5-Phosphoribosylamine + Diphosphate + L-Glutamate <=> L-Glutamine + 5-Phospho-alpha-D-ribose 1-diphosphate + H2O (R01072, EC 2.4.2.14). Catalysed by amidophosphoribosyltransferase: M7W_1708.
2) 5-Phosphoribosylamine => 5'-Phosphoribosylglycinamide. ATP + 5-Phosphoribosylamine + Glycine <=> ADP + Orthophosphate + 5'-Phosphoribosylglycinamide (R04144, EC 6.3.4.13). Catalysed by phosphoribosylamine---glycine ligase: M7W_1712.
3) 5'-Phosphoribosylglycinamide => 5'-Phosphoribosyl-N-formylglycinamide. 10-Formyltetrahydrofolate + 5'-Phosphoribosylglycinamide <=> Tetrahydrofolate + 5'-Phosphoribosyl-N-formylglycinamide (R04325, EC 2.1.2.2). Catalysed by phosphoribosylglycinamide formyltransferase 1: M7W_1710.
4) 5'-Phosphoribosyl-N-formylglycinamide => 2-(Formamido)-N1-(5'-phosphoribosyl)acetamidine. ATP + 5'-Phosphoribosyl-N-formylglycinamide + L-Glutamine + H2O <=> ADP + Orthophosphate + 2-(Formamido)-N1-(5'-phosphoribosyl)acetamidine + L-Glutamate (R04463, EC 6.3.5.3). Catalysed by phosphoribosylformylglycinamidine synthase subunit PurS: M7W_1706; phosphoribosylformylglycinamidine synthase subunit PurQ / glutaminase: M7W_1707.
5) 2-(Formamido)-N1-(5'-phosphoribosyl)acetamidine => Aminoimidazole ribotide. ATP + 2-(Formamido)-N1-(5'-phosphoribosyl)acetamidine <=> ADP + Orthophosphate + Aminoimidazole ribotide (R04208, EC 6.3.3.1). Catalysed by phosphoribosylformylglycinamidine cyclo-ligase: M7W_1709.
6) Aminoimidazole ribotide => 5-Carboxyamino-1-(5-phospho-D-ribosyl)imidazole. ATP + Aminoimidazole ribotide + HCO3- <=> ADP + Orthophosphate + 5-Carboxyamino-1-(5-phospho-D-ribosyl)imidazole (R07404, EC 6.3.4.18). Catalysed by 5-(carboxyamino)imidazole ribonucleotide synthase: M7W_1702.
7) 5-Carboxyamino-1-(5-phospho-D-ribosyl)imidazole <=> 1-(5-Phospho-D-ribosyl)-5-amino-4-imidazolecarboxylate (R07405, EC 5.4.99.18). Catalysed by 5-(carboxyamino)imidazole ribonucleotide mutase: M7W_1701.
8) 1-(5-Phospho-D-ribosyl)-5-amino-4-imidazolecarboxylate <=> 1-(5'-Phosphoribosyl)-5-amino-4-(N-succinocarboxamide)-imidazole. ATP + 1-(5-Phospho-D-ribosyl)-5-amino-4-imidazolecarboxylate + L-Aspartate <=> ADP + Orthophosphate + 1-(5'-Phosphoribosyl)-5-amino-4-(N-succinocarboxamide)-imidazole (R04591, EC 6.3.2.6). Catalysed by phosphoribosylaminoimidazole-succinocarboxamide synthase: M7W_1705.
9) 1-(5'-Phosphoribosyl)-5-amino-4-(N-succinocarboxamide)-imidazole <=> 1-(5'-Phosphoribosyl)-5-amino-4-imidazolecarboxamide. 1-(5'-Phosphoribosyl)-5-amino-4-(N-succinocarboxamide)-imidazole <=> Fumarate + 1-(5'-Phosphoribosyl)-5-amino-4-imidazolecarboxamide (R04559, EC 4.3.2.2). Catalysed by adenylosuccinate lyase: M7W_1703.
10) 1-(5'-Phosphoribosyl)-5-amino-4-imidazolecarboxamide => 1-(5'-Phosphoribosyl)-5-formamido-4-imidazolecarboxamide. 10-Formyltetrahydrofolate + 1-(5'-Phosphoribosyl)-5-amino-4-imidazolecarboxamide <=> Tetrahydrofolate + 1-(5'-Phosphoribosyl)-5-formamido-4-imidazolecarboxamide (R04560, EC 2.1.2.3). Catalysed by phosphoribosylaminoimidazolecarboxamide formyltransferase / IMP cyclohydrolase: M7W_1711.
11) 1-(5'-Phosphoribosyl)-5-formamido-4-imidazolecarboxamide <=> IMP. IMP + H2O <=> 1-(5'-Phosphoribosyl)-5-formamido-4-imidazolecarboxamide (R01127, EC 3.5.4.10). Catalysed by phosphoribosylaminoimidazolecarboxamide formyltransferase / IMP cyclohydrolase: M7W_1711.

Further reactions:
* D-Ribose 5-phosphate => 5-Phospho-alpha-D-ribose 1-diphosphate. ATP + D-Ribose 5-phosphate <=> AMP + 5-Phospho-alpha-D-ribose 1-diphosphate (R01049, EC 2.7.6.1). Catalysed by ribose-phosphate pyrophosphokinase: M7W_2591, M7W_713.
* Adenine => Hypoxanthine. Adenine + H2O <=> Hypoxanthine + Ammonia (R01244, EC 3.5.4.2). Catalysed by adenine deaminase: M7W_2479.
* Hypoxanthine => IMP. IMP + Diphosphate <=> Hypoxanthine + 5-Phospho-alpha-D-ribose 1-diphosphate (R01132, EC 2.4.2.8). Catalysed by hypoxanthine phosphoribosyltransferase: M7W_2557.
* dAMP <=> dADP. ATP + dAMP <=> ADP + dADP (R01547, EC 2.7.4.3). Catalysed by adenylate kinase: M7W_300.
* Xanthine => Xanthosine 5'-phosphate. Xanthosine 5'-phosphate + Diphosphate <=> Xanthine + 5-Phospho-alpha-D-ribose 1-diphosphate (R02142, EC 2.4.2.22, 2.4.2.8). Catalysed by hypoxanthine phosphoribosyltransferase: M7W_2557; xanthine phosphoribosyltransferase: M7W_1699.
* Carbamoyl phosphate => HCO3- + Ammonia. ATP + Ammonia + HCO3- <=> ADP + Carbamoyl phosphate + H2O (R00150, EC 2.7.2.2). Catalysed by carbamate kinase: M7W_1182, M7W_2225.
* P1,P4-Bis(5'-adenosyl)tetraphosphate => ADP. P1,P4-Bis(5'-adenosyl)tetraphosphate + H2O <=> 2 ADP (R00125, EC 3.6.1.41). Catalysed by bis(5'-nucleosyl)-tetraphosphatase (symmetrical): M7W_1458.
* ATP => dATP. ATP + Formate <=> dATP + CO2 + H2O (R11634, EC 1.1.98.6). Catalysed by ribonucleoside-triphosphate reductase (formate): M7W_2151.
* GMP => IMP. IMP + Ammonia + NADP+ <=> GMP + NADPH + H+ (R01134, EC 1.7.1.7). Catalysed by GMP reductase: M7W_1721.
* Guanine => GMP. GMP + Diphosphate <=> Guanine + 5-Phospho-alpha-D-ribose 1-diphosphate (R01229, EC 2.4.2.22, 2.4.2.8). Catalysed by hypoxanthine phosphoribosyltransferase: M7W_2557; xanthine phosphoribosyltransferase: M7W_1699.
* dGMP <=> dGDP. ATP + dGMP <=> ADP + dGDP (R02090, EC 2.7.4.8). Catalysed by guanylate kinase: M7W_1919, M7W_2582.
* N6-Succino-2-amino-2'-deoxyadenylate => dZMP. N6-Succino-2-amino-2'-deoxyadenylate <=> dZMP + Fumarate (R12851, EC 4.3.2.2). Catalysed by adenylosuccinate lyase: M7W_1703.
* dZMP => dZDP. dZMP + ATP <=> dZDP + ADP (R12852, EC 2.7.4.8). Catalysed by guanylate kinase: M7W_1919, M7W_2582.
* dZDP => dZTP. dZDP + ATP <=> dZTP + ADP (R12853, EC 2.7.4.6). Catalysed by nucleoside-diphosphate kinase: M7W_803.
* GTP => Guanosine 3'-diphosphate 5'-triphosphate. ATP + GTP <=> AMP + Guanosine 3'-diphosphate 5'-triphosphate (R00429, EC 2.7.6.5). Catalysed by GTP pyrophosphokinase: M7W_2437.
* GTP => dGTP. GTP + Formate <=> dGTP + CO2 + H2O (R11633, EC 1.1.98.6). Catalysed by ribonucleoside-triphosphate reductase (formate): M7W_2151.
* IDP <=> ITP. ATP + IDP <=> ADP + ITP (R00722, EC 2.7.4.6). Catalysed by nucleoside-diphosphate kinase: M7W_803.
* ADP-ribose => D-Ribose 5-phosphate. ADP-ribose + H2O <=> AMP + D-Ribose 5-phosphate (R01054, EC 3.6.1.13, 3.6.1.-). Catalysed by ADP-ribose diphosphatase: M7W_706.
* alpha-D-Ribose 1-phosphate <=> D-Ribose 5-phosphate (R01057, EC 5.4.2.2, 5.4.2.7). Catalysed by phosphoglucomutase: M7W_1009; phosphopentomutase: M7W_268.
* dIDP <=> dITP. ATP + dIDP <=> ADP + dITP (R03530, EC 2.7.4.6). Catalysed by nucleoside-diphosphate kinase: M7W_803.
* 2',3'-Cyclic AMP => 3'-AMP. 2',3'-Cyclic AMP + H2O <=> 3'-AMP (R03537, EC 3.1.4.16). Catalysed by 2',3'-cyclic-nucleotide 2'-phosphodiesterase: M7W_360.
* 2',3'-Cyclic GMP => Guanosine 3'-phosphate. 2',3'-Cyclic GMP + H2O <=> Guanosine 3'-phosphate (R05135, EC 3.1.4.16). Catalysed by 2',3'-cyclic-nucleotide 2'-phosphodiesterase: M7W_360.

Name of this pathway: Purine metabolism - Enterococcus faecium ATCC 8459 = NRRL B-2354
KEGG pathway efm00230
Class: Metabolism > Nucleotide metabolism

Modules complete in this genome:
* Adenine ribonucleotide biosynthesis, IMP => ADP,ATP (M00049)
* Guanine ribonucleotide biosynthesis, IMP => GDP,GTP (M00050)
* Deoxyribonucleotide biosynthesis, ADP/GDP/CDP/UDP => dATP/dGTP/dCTP/dUTP (M00053)
* PRPP biosynthesis, ribose-5P => PRPP (M00005)
